Valine, leucine and isoleucine biosynthesis in Rhodotorula toruloides
Subsystem of matlab_r5 (LabFisUFV/lista-GEM), a genome-scale metabolic model of Rhodotorula toruloides. It holds 22 reactions and 12 genes.

- (2S)-2-isopropyl-3-oxosuccinate + H+ → 4-methyl-2-oxopentanoate + CO2 in the mitochondrion. 2-oxo-4-methyl-3-carboxypentanoate decarboxylation (EC 2.6.1.42), encoded by RHTO_08045. Included by getModelFromHomology
- 2-oxoglutarate + L-leucine ⇌ 4-methyl-2-oxopentanoate + L-glutamate in the mitochondrion. leucine transaminase (EC 2.6.1.42), encoded by RHTO_08045. Included by getModelFromHomology
- 2-oxoglutarate + L-isoleucine ⇌ (S)-3-methyl-2-oxopentanoate + L-glutamate in the mitochondrion. isoleucine transaminase (EC 2.6.1.42), encoded by RHTO_08045. Included by getModelFromHomology
- 2-oxoglutarate + L-valine ⇌ 3-methyl-2-oxobutanoate + L-glutamate in the mitochondrion. valine transaminase, mitochondiral (EC 2.6.1.42), encoded by RHTO_08045. Included by getModelFromHomology
- 3-methyl-2-oxobutanoate + acetyl-CoA + H2O → 2-isopropylmalate + CoA + H+ in the mitochondrion. 2-isopropylmalate synthase (EC 2.3.3.13), encoded by RHTO_03109. Included by getModelFromHomology
- (2R,3S)-3-isopropylmalate ⇌ 2-isopropylmaleic acid + H2O in the cytoplasm. 3-isopropylmalate dehydratase (EC 4.2.1.33), encoded by RHTO_07040. Included by getModelFromHomology
- 2-isopropylmaleic acid + H2O ⇌ 2-isopropylmalate in the cytoplasm. 2-isopropylmalate hydratase (EC 4.2.1.33), encoded by RHTO_07040. Included by getModelFromHomology
- (2R,3S)-3-isopropylmalate + NAD → (2S)-2-isopropyl-3-oxosuccinate + H+ + NADH in the cytoplasm. 3-isopropylmalate dehydrogenase (EC 1.1.1.85), encoded by RHTO_07196. Included by getModelFromHomology
- (2S)-2-isopropyl-3-oxosuccinate + H+ → 4-methyl-2-oxopentanoate + CO2 in the cytoplasm. 2-oxo-4-methyl-3-carboxypentanoate decarboxylation (EC 2.6.1.42), encoded by RHTO_05760. Included by getModelFromHomology
- 2-oxoglutarate + L-leucine ⇌ 4-methyl-2-oxopentanoate + L-glutamate in the cytoplasm. leucine transaminase (EC 2.6.1.42), encoded by RHTO_05760. Included by getModelFromHomology
- 2-oxoglutarate + L-isoleucine ⇌ (S)-3-methyl-2-oxopentanoate + L-glutamate in the cytoplasm. isoleucine transaminase (EC 2.6.1.42), encoded by RHTO_05760. Included by getModelFromHomology
- 2-oxoglutarate + L-valine ⇌ 3-methyl-2-oxobutanoate + L-glutamate in the cytoplasm. valine transaminase (EC 2.6.1.42), encoded by RHTO_05760. Included by getModelFromHomology
- 3-methyl-2-oxobutanoate + acetyl-CoA + H2O → 2-isopropylmalate + CoA + H+ in the cytoplasm. 2-isopropylmalate synthase (EC 2.3.3.13), encoded by RHTO_03109. Included by getModelFromHomology
- H+ + 2 pyruvate → 2-acetyllactic acid + CO2 in the mitochondrion. acetolactate synthase (EC 2.2.1.6), encoded by (RHTO_03988 and RHTO_03298) or RHTO_03298. Included by getModelFromHomology
- 2-acetyllactic acid + H+ + NADPH → (R)-2,3-dihydroxy-3-methylbutanoate + NADP(+) in the mitochondrion. acetohydroxy acid isomeroreductase (EC 1.1.1.86), encoded by RHTO_04566. Included by getModelFromHomology
- (R)-2,3-dihydroxy-3-methylbutanoate → 3-methyl-2-oxobutanoate + H2O in the mitochondrion. dihydroxy-acid dehydratase (2,3-dihydroxy-3-methylbutanoate) (EC 4.2.1.9), encoded by RHTO_06694 or RHTO_08062. Included by getModelFromHomology
- L-serine → ammonium + pyruvate in the cytoplasm. L-serine deaminase (EC 4.3.1.17, 4.3.1.19), encoded by RHTO_04169. Included by getModelFromHomology
- L-threonine → 2-oxobutanoate + ammonium in the cytoplasm. L-threonine deaminase (EC 4.3.1.17, 4.3.1.19), encoded by RHTO_04169. Included by getModelFromHomology
- L-threonine → 2-oxobutanoate + ammonium in the mitochondrion. L-threonine deaminase (EC 4.3.1.19), encoded by RHTO_06004. Included by getModelFromHomology
- 2-oxobutanoate + H+ + pyruvate → (S)-2-acetyl-2-hydroxybutanoate + CO2 in the mitochondrion. 2-aceto-2-hydroxybutanoate synthase (EC 2.2.1.6), encoded by (RHTO_03988 and RHTO_03298) or RHTO_03298. Included by getModelFromHomology
- (S)-2-acetyl-2-hydroxybutanoate + H+ + NADPH → (2R,3R)-2,3-dihydroxy-3-methylpentanoate + NADP(+) in the mitochondrion. ketol-acid reductoisomerase (2-aceto-2-hydroxybutanoate) (EC 1.1.1.86), encoded by RHTO_04566. Included by getModelFromHomology
- (2R,3R)-2,3-dihydroxy-3-methylpentanoate → (S)-3-methyl-2-oxopentanoate + H2O in the mitochondrion. dihydroxy-acid dehydratase (2,3-dihydroxy-3-methylpentanoate) (EC 4.2.1.9), encoded by RHTO_06694 or RHTO_08062. Included by getModelFromHomology